De Novo Triacylglycerol Biosynthesis TG(18:1(11Z)/14:1(9Z)/22:6(4Z,7Z,10Z,13Z,16Z,19Z)) (SMP0021797, PW022672)

Organism: Homo sapiens
Category: Metabolic

Reactions and transport
1. NADH + Dihydroxyacetone phosphate + Hydrogen Ion => NAD + Glycerol 3-phosphate; catalyst: Glycerol-3-phosphate dehydrogenase [NAD(+)], cytoplasmic (GPD1)
2. Glycerol 3-phosphate + cis-Vaccenoyl-CoA => Coenzyme A + LPA(18:1(11Z)/0:0); catalyst: Glycerol-3-phosphate acyltransferase 1, mitochondrial (GPAM)
3. Myristoleoyl-CoA + LPA(18:1(11Z)/0:0) => Coenzyme A + PA(18:1(11Z)/14:1(9Z)); catalyst: 1-acyl-sn-glycerol-3-phosphate acyltransferase alpha (AGPAT1)
4. Water + PA(18:1(11Z)/14:1(9Z)) => DG(18:1(11Z)/14:1(9Z)/0:0) + Phosphate; catalyst: Phosphatidate phosphatase LPIN1 (LPIN1)
5. DG(18:1(11Z)/14:1(9Z)/0:0) + Docosahexaenoyl-CoA => Coenzyme A + TG(18:1(11Z)/14:1(9Z)/22:6(4Z,7Z,10Z,13Z,16Z,19Z)); catalyst: Diacylglycerol O-acyltransferase 1 (DGAT1)

Linked pathways
Glycolysis via Dihydroxyacetone phosphate

Proteins
Glycerol-3-phosphate acyltransferase 1, mitochondrial (GPAM, Q9HCL2); Glycerol-3-phosphate dehydrogenase [NAD(+)], cytoplasmic (GPD1, P21695); 1-acyl-sn-glycerol-3-phosphate acyltransferase alpha (AGPAT1, Q99943); Diacylglycerol O-acyltransferase 1 (DGAT1, O75907); Phosphatidate phosphatase LPIN1 (LPIN1, Q14693)

Metabolites
Coenzyme A; DG(18:1(11Z)/14:1(9Z)/0:0); Dihydroxyacetone phosphate; Docosahexaenoyl-CoA; Glycerol 3-phosphate; Hydrogen Ion; LPA(18:1(11Z)/0:0); Myristoleoyl-CoA; NAD; NADH; PA(18:1(11Z)/14:1(9Z)); Phosphate; TG(18:1(11Z)/14:1(9Z)/22:6(4Z,7Z,10Z,13Z,16Z,19Z)); Water; cis-Vaccenoyl-CoA

Description
A triglyceride (TG, triacylglycerol, TAG, or triacylglyceride) is an ester derived from glycerol and three fatty acids. Triglycerides are the main constituents of body fat in humans and other animals, as well as vegetable fat. They are also present in the blood to enable the bidirectional transference of adipose fat and blood glucose from the liver, and are a major component of human skin oils. (Wikipedia) De novo biosynthesis of triglycerides is also known as the phosphatidic acid pathway, and it is mainly associated with the liver and adipose tissue. All membrane-localized enzymes are coloured dark green in the image. First, dihydroxyacetone phosphate (or glycerone phosphate) from glycolysis is used by the cytosolic enzyme glycerol-3-phosphate dehydrogenase [NAD(+)] to synthesize sn-glycerol 3-phosphate. Second, the mitochondrial outer membrane enzyme glycerol-3-phosphate acyltransferase esterifies an acyl-group to the sn-1 position of sn-glycerol 3-phosphate to form 1-acyl-sn-glycerol 3-phosphate (lysophosphatidic acid or LPA). The next three steps are localized to the endoplasmic reticulum membrane. The enzyme 1-acyl-sn-glycerol-3-phosphate acyltransferase converts LPA into phosphatidic acid (1,2-diacyl-sn-glycerol 3-phosphate) by esterifying an acyl-group to the sn-2 position of the glycerol backbone. Next, magnesium-dependent phosphatidate phosphatase catalyzes the conversion of phosphatidic acid into diacylglycerol. Last, the enzyme diacylglycerol O-acyltransferase synthesizes triacylglycerol from diacylglycerol and a fatty acyl-CoA.

References
PMID 18238778, PMID 21873652, PMID 16214399, PMID 8944226, PMID 24549054, PMID 7772607, PMID 14702039, PMID 17974005